One subsystem of Model Exported from COBRA Toolbox (pauljensen/tigerpy), a genome-scale metabolic model of an organism or community that the file does not name: 4 reactions and 4 genes.
The model file names no subsystems; reactions are grouped by the subsystem or pathway that their identifiers have in BiGG, VMH, KEGG or MetaCyc, so a group may be only a fragment of its pathway.

1. L-Aspartate:tRNAAsp ligase (AMP-forming), EC 6.1.1.23
   ATP + L-Aspartate + tRNA(Asn) => PPi + AMP + L-Aspartyl-tRNA(Asn)  (cytosol)
   Genes: SMU_1822

2. Asp-tRNA(Asn):L-glutamine amido-ligase (ADP-forming), EC 6.3.5.6
   H2O + ATP + L-Glutamine + L-Aspartyl-tRNA(Asn) => Phosphate + 2 H+ + ADP + L-Glutamate + L-Asparaginyl-tRNA(Asn)  (cytosol)
   Genes: SMU_1819

3. L-Alanine:tRNA(Ala) ligase (AMP-forming), EC 6.1.1.7
   ATP + L-Alanine + tRNA(Ala) => PPi + H+ + AMP + L-Alanyl-tRNA  (cytosol)
   Genes: SMU_650

4. L-Methionine:tRNAMet ligase (AMP-forming), EC 6.1.1.10
   ATP + L-Methionine + tRNA(Met) => PPi + H+ + AMP + L-Methionyl-tRNA  (cytosol)
   Genes: SMU_1639

Genes: SMU_1822, SMU_1819, SMU_650, SMU_1639

Subsystem: Aminoacyl-tRNA biosynthesis